Lactobacillus acidophilus CFH (Tjmoutinho/Lactobacillus): Transport
Organism: Lactobacillus acidophilus CFH
94 reactions and 69 genes.
The model file names no subsystems; reactions are grouped by the subsystem or pathway that their identifiers have in BiGG, VMH, KEGG or MetaCyc, so a group may be only a fragment of its pathway.

- 2 H+ [cytosol] + H2 [cytosol] + Ubiquinone-8 [cytosol] → 2 H+ [extracellular] + Ubiquinol-8 [cytosol]. hydrogenase (ubiquinone-8: 2 protons) (EC 1.18.99.1), encoded by 1421011_._4_._peg_._1181.
- H2O [cytosol] + ATP [cytosol] + L-methionine R-oxide [extracellular] → ADP [cytosol] + Phosphate [cytosol] + H+ [cytosol] + L-methionine R-oxide [cytosol]. L-methionine R-oxide transport via ABC system, encoded by (1421011_._4_._peg_._47 or 1421011_._4_._peg_._615) and 1421011_._4_._peg_._45.
- H2O [cytosol] + ATP [cytosol] + Pb [cytosol] → ADP [cytosol] + Phosphate [cytosol] + H+ [cytosol] + Pb [extracellular]. Lead (Pb+2) ABC transporter, encoded by 1421011_._4_._peg_._179 or 1421011_._4_._peg_._512.
- Glycine [extracellular] + H+ [extracellular] ⇌ Glycine [cytosol] + H+ [cytosol]. glycine transport in/out via proton symport (EC 2.A.3.1.-), encoded by 1421011_._4_._peg_._1237 or 1421011_._4_._peg_._1240.
- H2O [cytosol] + ATP [cytosol] + L-alanylglycine [extracellular] → ADP [cytosol] + Phosphate [cytosol] + H+ [cytosol] + L-alanylglycine [cytosol]. oligopeptide-transporting ATPase (EC 3.6.3.23, 3.A.1.5.-), encoded by (1421011_._4_._peg_._1428 or 1421011_._4_._peg_._1727) or (1421011_._4_._peg_._1430 or 1421011_._4_._peg_._1725) or (1421011_._4_._peg_._1429 or 1421011_._4_._peg_._1728) or (1421011_._4_._peg_._1035 or 1421011_._4_._peg_._1073 or 1421011_._4_._peg_._1074 or 1421011_._4_._peg_._1424 or 1421011_._4_._peg_._1433 or 1421011_._4_._peg_._1434 or 1421011_._4_._peg_._1723 or 1421011_._4_._peg_._1724 or 1421011_._4_._peg_._516 or 1421011_._4_._peg_._518 or 1421011_._4_._peg_._620).
- H2O [cytosol] + ATP [cytosol] + ala-L-Thr-L [extracellular] → ADP [cytosol] + Phosphate [cytosol] + H+ [cytosol] + ala-L-Thr-L [cytosol]. Dipeptide transport via ABC system (ala-thr) (EC 3.A.1.5.-), encoded by (1421011_._4_._peg_._1428 or 1421011_._4_._peg_._1727) or (1421011_._4_._peg_._1430 or 1421011_._4_._peg_._1725) or (1421011_._4_._peg_._1429 or 1421011_._4_._peg_._1728) or (1421011_._4_._peg_._1035 or 1421011_._4_._peg_._1073 or 1421011_._4_._peg_._1074 or 1421011_._4_._peg_._1424 or 1421011_._4_._peg_._1433 or 1421011_._4_._peg_._1434 or 1421011_._4_._peg_._1723 or 1421011_._4_._peg_._1724 or 1421011_._4_._peg_._516 or 1421011_._4_._peg_._518 or 1421011_._4_._peg_._620).
- H2O [cytosol] + ATP [cytosol] + ala-L-glu-L [extracellular] → ADP [cytosol] + Phosphate [cytosol] + H+ [cytosol] + ala-L-glu-L [cytosol]. Dipeptide transport via ABC system (ala-glu) (EC 3.A.1.5.-), encoded by (1421011_._4_._peg_._1428 or 1421011_._4_._peg_._1727) or (1421011_._4_._peg_._1430 or 1421011_._4_._peg_._1725) or (1421011_._4_._peg_._1429 or 1421011_._4_._peg_._1728) or (1421011_._4_._peg_._1035 or 1421011_._4_._peg_._1073 or 1421011_._4_._peg_._1074 or 1421011_._4_._peg_._1424 or 1421011_._4_._peg_._1433 or 1421011_._4_._peg_._1434 or 1421011_._4_._peg_._1723 or 1421011_._4_._peg_._1724 or 1421011_._4_._peg_._516 or 1421011_._4_._peg_._518 or 1421011_._4_._peg_._620).
- Phosphoenolpyruvate [cytosol] + Salicin [extracellular] ⇌ Pyruvate [cytosol] + Salicin-6P [cytosol]. salicin transport via PEP:Pyr PTS, encoded by (1421011_._4_._peg_._1326 or 1421011_._4_._peg_._1351 or 1421011_._4_._peg_._1523 or 1421011_._4_._peg_._1693) and (1421011_._4_._peg_._1326 or 1421011_._4_._peg_._1351 or 1421011_._4_._peg_._1523 or 1421011_._4_._peg_._1693) and (1421011_._4_._peg_._1326 or 1421011_._4_._peg_._1351 or 1421011_._4_._peg_._1523 or 1421011_._4_._peg_._1693) and 1421011_._4_._peg_._1497.
- Phosphoenolpyruvate [cytosol] + GLUM [extracellular] ⇌ Pyruvate [cytosol] + D-Glucosamine phosphate [cytosol]. D-glucosamine transport via PEP:Pyr PTS, encoded by 1421011_._4_._peg_._1497.
- Phosphoenolpyruvate [cytosol] + D-Fructose [extracellular] ⇌ Pyruvate [cytosol] + D-fructose-1-phosphate [cytosol]. D-fructose transport via PEP:Pyr PTS, encoded by 1421011_._4_._peg_._1497 and 1421011_._4_._peg_._529 and 1421011_._4_._peg_._529 and 1421011_._4_._peg_._529.
- Phosphoenolpyruvate [cytosol] + D-Mannitol [extracellular] ⇌ Pyruvate [cytosol] + D-mannitol-1-phosphate [cytosol]. mannitol transport via PEP:Pyr PTS, encoded by 1421011_._4_._peg_._1497.
- Phosphoenolpyruvate [cytosol] + Maltose [extracellular] ⇌ Pyruvate [cytosol] + maltose-6-phosphate [cytosol]. maltose transport via PEP:Pyr PTS, encoded by 1421011_._4_._peg_._1497.
- Phosphoenolpyruvate [cytosol] + Sucrose [extracellular] ⇌ Pyruvate [cytosol] + 6-Phosphosucrose [cytosol]. sucrose transport via PEP:Pyr PTS, encoded by 1421011_._4_._peg_._1497 and 1421011_._4_._peg_._719 and 1421011_._4_._peg_._719.
- Phosphoenolpyruvate [cytosol] + Dulcose [extracellular] ⇌ Pyruvate [cytosol] + Galactitol 1-phosphate [cytosol]. Galactitol transport via PEP:Pyr PTS, encoded by 1421011_._4_._peg_._1497.
- Phosphoenolpyruvate [cytosol] + N-Acetyl-D-glucosamine [extracellular] ⇌ Pyruvate [cytosol] + N-Acetyl-D-glucosamine 6-phosphate [cytosol]. N-Acetyl-D-glucosamine transport via PEP:Pyr PTS, encoded by 1421011_._4_._peg_._1497.
- Phosphoenolpyruvate [cytosol] + Ursin [extracellular] ⇌ Pyruvate [cytosol] + Arbutin-6P [cytosol]. arbutin transport via PEP:Pyr PTS, encoded by (1421011_._4_._peg_._1326 or 1421011_._4_._peg_._1351 or 1421011_._4_._peg_._1523 or 1421011_._4_._peg_._1693) and (1421011_._4_._peg_._1326 or 1421011_._4_._peg_._1351 or 1421011_._4_._peg_._1523 or 1421011_._4_._peg_._1693) and (1421011_._4_._peg_._1326 or 1421011_._4_._peg_._1351 or 1421011_._4_._peg_._1523 or 1421011_._4_._peg_._1693) and 1421011_._4_._peg_._1497.
- Phosphoenolpyruvate [cytosol] + Sorbitol [extracellular] ⇌ Pyruvate [cytosol] + Sorbitol 6-phosphate [cytosol]. D-sorbitol transport via PEP:Pyr PTS, encoded by 1421011_._4_._peg_._1497.
- Phosphoenolpyruvate [cytosol] + D-Mannose [extracellular] ⇌ Pyruvate [cytosol] + D-mannose-6-phosphate [cytosol]. D-mannose transport via PEP:Pyr PTS, encoded by 1421011_._4_._peg_._1837 or (1421011_._4_._peg_._1497 and 1421011_._4_._peg_._1838 and 1421011_._4_._peg_._1839 and 1421011_._4_._peg_._1839).
- D-Glucose [extracellular] + Phosphoenolpyruvate [cytosol] ⇌ Pyruvate [cytosol] + D-glucose-6-phosphate [cytosol]. D-glucose transport via PEP:Pyr PTS, encoded by 1421011_._4_._peg_._1497.
- Phosphoenolpyruvate [cytosol] + TRHL [extracellular] ⇌ Pyruvate [cytosol] + Trehalose 6-phosphate [cytosol]. trehalose transport via PEP:Pyr PTS, encoded by 1421011_._4_._peg_._1497 and 1421011_._4_._peg_._292 and 1421011_._4_._peg_._292.
- Phosphoenolpyruvate [cytosol] + CELB [extracellular] ⇌ Pyruvate [cytosol] + cellobiose 6-phoshate [cytosol]. cellobiose transport via PEP:Pyr PTS, encoded by (1421011_._4_._peg_._1208 or 1421011_._4_._peg_._1795 or 1421011_._4_._peg_._1825 or 1421011_._4_._peg_._314 or 1421011_._4_._peg_._65 or 1421011_._4_._peg_._70 or 1421011_._4_._peg_._838) or 1421011_._4_._peg_._73.
- H2O [cytosol] + ATP [cytosol] + Cd2+ [cytosol] → ADP [cytosol] + Phosphate [cytosol] + H+ [cytosol] + Cd2+ [extracellular]. Cadmium-translocating P-type ATPase (EC 3.6.3.3, 3.6.3.46, 3.A.3.-.-), encoded by 1421011_._4_._peg_._179 or 1421011_._4_._peg_._512.
- H2O [cytosol] + ATP [cytosol] + Glycerol-3-phosphate [extracellular] → ADP [cytosol] + Phosphate [cytosol] + H+ [cytosol] + Glycerol-3-phosphate [cytosol]. ATP phosphohydrolase (glycerol-3-phosphate-importing) (EC 3.6.3.20, 7.6.2.j), encoded by 1421011_._4_._peg_._1462 or 1421011_._4_._peg_._1460.
- H2O [cytosol] → H2O [extracellular]. H2Ot5, no gene assigned.
- H2O [cytosol] + ATP [cytosol] + Cys-Gly [extracellular] → ADP [cytosol] + Phosphate [cytosol] + H+ [cytosol] + Cys-Gly [cytosol]. oligopeptide-transporting ATPase (EC 3.6.3.23, 3.A.1.5.-), encoded by (1421011_._4_._peg_._1428 or 1421011_._4_._peg_._1727) or (1421011_._4_._peg_._1430 or 1421011_._4_._peg_._1725) or (1421011_._4_._peg_._1429 or 1421011_._4_._peg_._1728) or (1421011_._4_._peg_._1035 or 1421011_._4_._peg_._1073 or 1421011_._4_._peg_._1074 or 1421011_._4_._peg_._1424 or 1421011_._4_._peg_._1433 or 1421011_._4_._peg_._1434 or 1421011_._4_._peg_._1723 or 1421011_._4_._peg_._1724 or 1421011_._4_._peg_._516 or 1421011_._4_._peg_._518 or 1421011_._4_._peg_._620).
- NH3 [extracellular] ⇌ NH3 [cytosol]. Ammonia transport via diffusion, encoded by 1421011_._4_._peg_._1226.
- H2O [cytosol] + ATP [cytosol] + Gly-Met [extracellular] → ADP [cytosol] + Phosphate [cytosol] + H+ [cytosol] + Gly-Met [cytosol]. oligopeptide-transporting ATPase (EC 3.6.3.23, 3.A.1.5.-), encoded by (1421011_._4_._peg_._1428 or 1421011_._4_._peg_._1727) or (1421011_._4_._peg_._1430 or 1421011_._4_._peg_._1725) or (1421011_._4_._peg_._1429 or 1421011_._4_._peg_._1728) or (1421011_._4_._peg_._1035 or 1421011_._4_._peg_._1073 or 1421011_._4_._peg_._1074 or 1421011_._4_._peg_._1424 or 1421011_._4_._peg_._1433 or 1421011_._4_._peg_._1434 or 1421011_._4_._peg_._1723 or 1421011_._4_._peg_._1724 or 1421011_._4_._peg_._516 or 1421011_._4_._peg_._518 or 1421011_._4_._peg_._620).
- H2O [cytosol] + ATP [cytosol] + Phosphate [extracellular] ⇌ ADP [cytosol] + 2 Phosphate [cytosol] + H+ [cytosol]. phosphate-transporting ATPase (EC 3.6.3.27, 3.A.1.7.-, 7.3.2.1), encoded by (1421011_._4_._peg_._872 or 1421011_._4_._peg_._873) and 1421011_._4_._peg_._874 and 1421011_._4_._peg_._875 and 1421011_._4_._peg_._876.
- H2O [cytosol] + ATP [cytosol] + L-Methionine [extracellular] → ADP [cytosol] + Phosphate [cytosol] + L-Methionine [cytosol] + H+ [cytosol]. nonpolar-amino-acid-transporting ATPase (EC 3.6.3.22), encoded by (1421011_._4_._peg_._47 or 1421011_._4_._peg_._615) and 1421011_._4_._peg_._45.
- 0.5 O2 [cytosol] + 2.5 H+ [cytosol] + Ubiquinol-8 [cytosol] → H2O [cytosol] + 2.5 H+ [extracellular] + Ubiquinone-8 [cytosol]. cytochrome oxidase bo3 (ubiquinol-8: 2.5 protons), encoded by 1421011_._4_._peg_._1181.
- H2O [cytosol] + ATP [cytosol] + Zn2+ [extracellular] → ADP [cytosol] + Phosphate [cytosol] + Zn2+ [cytosol] + H+ [cytosol]. zinc transport via ABC system (EC 3.A.1.15.-, 7.2.2.s), encoded by 1421011_._4_._peg_._524.
- H2O [cytosol] + ATP [cytosol] + ala-L-asp-L [extracellular] → ADP [cytosol] + Phosphate [cytosol] + H+ [cytosol] + ala-L-asp-L [cytosol]. oligopeptide-transporting ATPase (EC 3.6.3.23, 3.A.1.5.-), encoded by (1421011_._4_._peg_._1428 or 1421011_._4_._peg_._1727) or (1421011_._4_._peg_._1430 or 1421011_._4_._peg_._1725) or (1421011_._4_._peg_._1429 or 1421011_._4_._peg_._1728) or (1421011_._4_._peg_._1035 or 1421011_._4_._peg_._1073 or 1421011_._4_._peg_._1074 or 1421011_._4_._peg_._1424 or 1421011_._4_._peg_._1433 or 1421011_._4_._peg_._1434 or 1421011_._4_._peg_._1723 or 1421011_._4_._peg_._1724 or 1421011_._4_._peg_._516 or 1421011_._4_._peg_._518 or 1421011_._4_._peg_._620).
- H2O [cytosol] + ATP [cytosol] + Gly-Phe [extracellular] → ADP [cytosol] + Phosphate [cytosol] + H+ [cytosol] + Gly-Phe [cytosol]. Gly-Phe ABC transporters (EC 3.A.1.5.-), encoded by (1421011_._4_._peg_._1428 or 1421011_._4_._peg_._1727) or (1421011_._4_._peg_._1430 or 1421011_._4_._peg_._1725) or (1421011_._4_._peg_._1429 or 1421011_._4_._peg_._1728) or (1421011_._4_._peg_._1035 or 1421011_._4_._peg_._1073 or 1421011_._4_._peg_._1074 or 1421011_._4_._peg_._1424 or 1421011_._4_._peg_._1433 or 1421011_._4_._peg_._1434 or 1421011_._4_._peg_._1723 or 1421011_._4_._peg_._1724 or 1421011_._4_._peg_._516 or 1421011_._4_._peg_._518 or 1421011_._4_._peg_._620).
- H+ [extracellular] + D-Serine [extracellular] ⇌ H+ [cytosol] + D-Serine [cytosol]. D-serine transport via proton symport (EC 2.A.3.1.-), encoded by 1421011_._4_._peg_._1237 or 1421011_._4_._peg_._1240.
- L-Glutamate [extracellular] + GABA [cytosol] ⇌ L-Glutamate [cytosol] + GABA [extracellular]. 4-aminobutyrate/glutamate antiport, encoded by 1421011_._4_._peg_._442.
- L-Serine [extracellular] + H+ [extracellular] ⇌ L-Serine [cytosol] + H+ [cytosol]. SERt2 (EC 2.A.42.-.-), encoded by 1421011_._4_._peg_._1237 or 1421011_._4_._peg_._1240.
- H2O [cytosol] + ATP [cytosol] + D-Methionine [extracellular] → ADP [cytosol] + Phosphate [cytosol] + H+ [cytosol] + D-Methionine [cytosol]. D-methionine transport via ABC system (EC 7.4.2.j), encoded by (1421011_._4_._peg_._47 or 1421011_._4_._peg_._615) and 1421011_._4_._peg_._45.
- H2O [cytosol] + ATP [cytosol] + Gly-Cys [extracellular] → ADP [cytosol] + Phosphate [cytosol] + H+ [cytosol] + Gly-Cys [cytosol]. Gly-Cys ABC transporters (EC 3.A.1.5.-), encoded by (1421011_._4_._peg_._1428 or 1421011_._4_._peg_._1727) or (1421011_._4_._peg_._1430 or 1421011_._4_._peg_._1725) or (1421011_._4_._peg_._1429 or 1421011_._4_._peg_._1728) or (1421011_._4_._peg_._1035 or 1421011_._4_._peg_._1073 or 1421011_._4_._peg_._1074 or 1421011_._4_._peg_._1424 or 1421011_._4_._peg_._1433 or 1421011_._4_._peg_._1434 or 1421011_._4_._peg_._1723 or 1421011_._4_._peg_._1724 or 1421011_._4_._peg_._516 or 1421011_._4_._peg_._518 or 1421011_._4_._peg_._620).
- H+ [extracellular] + XAN [extracellular] ⇌ H+ [cytosol] + XAN [cytosol]. Xanthine ion-coupled transport (EC 2.A.40.-.-), encoded by 1421011_._4_._peg_._826.
- H2O [cytosol] + ATP [cytosol] + Gly-Gln [extracellular] → ADP [cytosol] + Phosphate [cytosol] + H+ [cytosol] + Gly-Gln [cytosol]. oligopeptide-transporting ATPase (EC 3.6.3.23, 3.A.1.5.-), encoded by (1421011_._4_._peg_._1428 or 1421011_._4_._peg_._1727) or (1421011_._4_._peg_._1430 or 1421011_._4_._peg_._1725) or (1421011_._4_._peg_._1429 or 1421011_._4_._peg_._1728) or (1421011_._4_._peg_._1035 or 1421011_._4_._peg_._1073 or 1421011_._4_._peg_._1074 or 1421011_._4_._peg_._1424 or 1421011_._4_._peg_._1433 or 1421011_._4_._peg_._1434 or 1421011_._4_._peg_._1723 or 1421011_._4_._peg_._1724 or 1421011_._4_._peg_._516 or 1421011_._4_._peg_._518 or 1421011_._4_._peg_._620).
- H+ [extracellular] + Riboflavin [extracellular] ⇌ H+ [cytosol] + Riboflavin [cytosol]. riboflavin transport in via proton symport, encoded by 1421011_._4_._peg_._337.
- H2O [cytosol] + ATP [cytosol] + Amylotriose [extracellular] → ADP [cytosol] + Phosphate [cytosol] + H+ [cytosol] + Amylotriose [cytosol]. ATP phosphohydrolase (disaccharide-importing) (EC 3.6.3.18), encoded by 1421011_._4_._peg_._612.
- H+ [extracellular] + D-Alanine [extracellular] ⇌ H+ [cytosol] + D-Alanine [cytosol]. D-alanine transport via proton symport (EC 2.A.3.1.-), encoded by (1421011_._4_._peg_._1237 or 1421011_._4_._peg_._1240) or (1421011_._4_._peg_._1237 or 1421011_._4_._peg_._1240).
- H2O [cytosol] + ATP [cytosol] + Thyminose [extracellular] → ADP [cytosol] + Phosphate [cytosol] + H+ [cytosol] + Thyminose [cytosol]. monosaccharide-transporting ATPase (EC 3.6.3.17), encoded by 1421011_._4_._peg_._1696 and 1421011_._4_._peg_._1697 and 1421011_._4_._peg_._1699.
- H2O [cytosol] + ATP [cytosol] + Maltose [extracellular] → ADP [cytosol] + Phosphate [cytosol] + H+ [cytosol] + Maltose [cytosol]. Maltose-ABC transport (EC 3.6.3.18, 3.6.3.19, 3.A.1.1.-), encoded by 1421011_._4_._peg_._612.
- H2O [cytosol] + ATP [cytosol] + Gly-Tyr [extracellular] → ADP [cytosol] + Phosphate [cytosol] + H+ [cytosol] + Gly-Tyr [cytosol]. Gly-Try ABC transporters (EC 3.A.1.5.-), encoded by (1421011_._4_._peg_._1428 or 1421011_._4_._peg_._1727) or (1421011_._4_._peg_._1430 or 1421011_._4_._peg_._1725) or (1421011_._4_._peg_._1429 or 1421011_._4_._peg_._1728) or (1421011_._4_._peg_._1035 or 1421011_._4_._peg_._1073 or 1421011_._4_._peg_._1074 or 1421011_._4_._peg_._1424 or 1421011_._4_._peg_._1433 or 1421011_._4_._peg_._1434 or 1421011_._4_._peg_._1723 or 1421011_._4_._peg_._1724 or 1421011_._4_._peg_._516 or 1421011_._4_._peg_._518 or 1421011_._4_._peg_._620).
- H2O [cytosol] + ATP [cytosol] + fe3 [extracellular] → ADP [cytosol] + Phosphate [cytosol] + H+ [cytosol] + fe3 [cytosol]. ATP phosphohydrolase (ferric-ion-transporting) (EC 3.6.3.30, 7.2.2.e), no gene assigned.
- H+ [cytosol] + Na+ [extracellular] ⇌ H+ [extracellular] + Na+ [cytosol]. Proton sodium antiport, encoded by 1421011_._4_._peg_._1472 or 1421011_._4_._peg_._1472.
- Co2+ [cytosol] ⇌ Co2+ [extracellular]. cobalt transport in/out via permease (no H+), encoded by 1421011_._4_._peg_._1457.
- H2O [cytosol] + ATP [cytosol] + L-Methionine S-oxide [extracellular] → ADP [cytosol] + Phosphate [cytosol] + H+ [cytosol] + L-Methionine S-oxide [cytosol]. L-methionine S-oxide transport via ABC system, encoded by (1421011_._4_._peg_._47 or 1421011_._4_._peg_._615) and 1421011_._4_._peg_._45.
- H2O [cytosol] + ATP [cytosol] + Hg2+ [cytosol] → ADP [cytosol] + Phosphate [cytosol] + H+ [cytosol] + Hg2+ [extracellular]. Mercury (Hg+2) ABC transporter, encoded by 1421011_._4_._peg_._179 or 1421011_._4_._peg_._512.
- H2O [cytosol] + ATP [cytosol] + Ala-Leu [extracellular] → ADP [cytosol] + Phosphate [cytosol] + H+ [cytosol] + Ala-Leu [cytosol]. oligopeptide-transporting ATPase (EC 3.6.3.23, 3.A.1.5.-), encoded by (1421011_._4_._peg_._1428 or 1421011_._4_._peg_._1727) or (1421011_._4_._peg_._1430 or 1421011_._4_._peg_._1725) or (1421011_._4_._peg_._1429 or 1421011_._4_._peg_._1728) or (1421011_._4_._peg_._1035 or 1421011_._4_._peg_._1073 or 1421011_._4_._peg_._1074 or 1421011_._4_._peg_._1424 or 1421011_._4_._peg_._1433 or 1421011_._4_._peg_._1434 or 1421011_._4_._peg_._1723 or 1421011_._4_._peg_._1724 or 1421011_._4_._peg_._516 or 1421011_._4_._peg_._518 or 1421011_._4_._peg_._620).
- H2O [cytosol] + ATP [cytosol] + gly-asp-L [extracellular] → ADP [cytosol] + Phosphate [cytosol] + H+ [cytosol] + gly-asp-L [cytosol]. oligopeptide-transporting ATPase (EC 3.6.3.23), encoded by (1421011_._4_._peg_._1428 or 1421011_._4_._peg_._1727) or (1421011_._4_._peg_._1430 or 1421011_._4_._peg_._1725) or (1421011_._4_._peg_._1429 or 1421011_._4_._peg_._1728) or (1421011_._4_._peg_._1035 or 1421011_._4_._peg_._1073 or 1421011_._4_._peg_._1074 or 1421011_._4_._peg_._1424 or 1421011_._4_._peg_._1433 or 1421011_._4_._peg_._1434 or 1421011_._4_._peg_._1723 or 1421011_._4_._peg_._1724 or 1421011_._4_._peg_._516 or 1421011_._4_._peg_._518 or 1421011_._4_._peg_._620).
- 0.5 O2 [cytosol] + 2 H+ [cytosol] + Menaquinol 8 [cytosol] → H2O [cytosol] + 2 H+ [extracellular] + Menaquinone 8 [cytosol]. cytochrome oxidase bd (menaquinol-8: 2 protons), encoded by 1421011_._4_._peg_._1181.
- H+ [extracellular] + HYXN [extracellular] ⇌ H+ [cytosol] + HYXN [cytosol]. Hypoxanthine ion-coupled transport, encoded by 1421011_._4_._peg_._1493 or 1421011_._4_._peg_._520.
- H2O [cytosol] + ATP [cytosol] + gly-pro-L [extracellular] → ADP [cytosol] + Phosphate [cytosol] + H+ [cytosol] + gly-pro-L [cytosol]. Dipeptide transport via ABC system (gly-pro-L) (EC 3.A.1.5.-), encoded by (1421011_._4_._peg_._1428 or 1421011_._4_._peg_._1727) or (1421011_._4_._peg_._1430 or 1421011_._4_._peg_._1725) or (1421011_._4_._peg_._1429 or 1421011_._4_._peg_._1728) or (1421011_._4_._peg_._1035 or 1421011_._4_._peg_._1073 or 1421011_._4_._peg_._1074 or 1421011_._4_._peg_._1424 or 1421011_._4_._peg_._1433 or 1421011_._4_._peg_._1434 or 1421011_._4_._peg_._1723 or 1421011_._4_._peg_._1724 or 1421011_._4_._peg_._516 or 1421011_._4_._peg_._518 or 1421011_._4_._peg_._620).
- H2O [cytosol] + ATP [cytosol] + Maltohexaose [extracellular] → ADP [cytosol] + Phosphate [cytosol] + H+ [cytosol] + Maltohexaose [cytosol]. maltohexaose transport via ABC system, encoded by 1421011_._4_._peg_._612.
- H2O [cytosol] + ATP [cytosol] + Gly-Leu [extracellular] → ADP [cytosol] + Phosphate [cytosol] + H+ [cytosol] + Gly-Leu [cytosol]. Gly-Leu ABC transporters (EC 3.A.1.5.-), encoded by (1421011_._4_._peg_._1428 or 1421011_._4_._peg_._1727) or (1421011_._4_._peg_._1430 or 1421011_._4_._peg_._1725) or (1421011_._4_._peg_._1429 or 1421011_._4_._peg_._1728) or (1421011_._4_._peg_._1035 or 1421011_._4_._peg_._1073 or 1421011_._4_._peg_._1074 or 1421011_._4_._peg_._1424 or 1421011_._4_._peg_._1433 or 1421011_._4_._peg_._1434 or 1421011_._4_._peg_._1723 or 1421011_._4_._peg_._1724 or 1421011_._4_._peg_._516 or 1421011_._4_._peg_._518 or 1421011_._4_._peg_._620).
- O2 [extracellular] ⇌ O2 [cytosol]. O2 transport via diffusion, no gene assigned.
- H2O [cytosol] + ATP [cytosol] + gly-glu-L [extracellular] → ADP [cytosol] + Phosphate [cytosol] + H+ [cytosol] + gly-glu-L [cytosol]. Dipeptide transport via ABC system (gly-glu), encoded by (1421011_._4_._peg_._1428 or 1421011_._4_._peg_._1727) or (1421011_._4_._peg_._1430 or 1421011_._4_._peg_._1725) or (1421011_._4_._peg_._1429 or 1421011_._4_._peg_._1728) or (1421011_._4_._peg_._1035 or 1421011_._4_._peg_._1073 or 1421011_._4_._peg_._1074 or 1421011_._4_._peg_._1424 or 1421011_._4_._peg_._1433 or 1421011_._4_._peg_._1434 or 1421011_._4_._peg_._1723 or 1421011_._4_._peg_._1724 or 1421011_._4_._peg_._516 or 1421011_._4_._peg_._518 or 1421011_._4_._peg_._620).
- H2O [cytosol] + ATP [cytosol] + Ala-Gln [extracellular] → ADP [cytosol] + Phosphate [cytosol] + H+ [cytosol] + Ala-Gln [cytosol]. oligopeptide-transporting ATPase (EC 3.6.3.23, 3.A.1.5.-), encoded by (1421011_._4_._peg_._1428 or 1421011_._4_._peg_._1727) or (1421011_._4_._peg_._1430 or 1421011_._4_._peg_._1725) or (1421011_._4_._peg_._1429 or 1421011_._4_._peg_._1728) or (1421011_._4_._peg_._1035 or 1421011_._4_._peg_._1073 or 1421011_._4_._peg_._1074 or 1421011_._4_._peg_._1424 or 1421011_._4_._peg_._1433 or 1421011_._4_._peg_._1434 or 1421011_._4_._peg_._1723 or 1421011_._4_._peg_._1724 or 1421011_._4_._peg_._516 or 1421011_._4_._peg_._518 or 1421011_._4_._peg_._620).
- H+ [extracellular] + Uracil [extracellular] ⇌ H+ [cytosol] + Uracil [cytosol]. Uracil permease (EC 2.A.40.-.-), encoded by 1421011_._4_._peg_._199.
- H2O [cytosol] + ATP [cytosol] + L-Glutamine [extracellular] → ADP [cytosol] + Phosphate [cytosol] + L-Glutamine [cytosol] + H+ [cytosol]. ATP phosphohydrolase (polar-amino-acid-importing) (EC 3.6.3.21, 7.4.2.1), encoded by 1421011_._4_._peg_._214.
- H2O [cytosol] + ATP [cytosol] + met-L-ala-L [extracellular] → ADP [cytosol] + Phosphate [cytosol] + H+ [cytosol] + met-L-ala-L [cytosol]. Dipeptide transport via ABC system (met-ala) (EC 3.A.1.5.-), encoded by (1421011_._4_._peg_._1428 or 1421011_._4_._peg_._1727) or (1421011_._4_._peg_._1430 or 1421011_._4_._peg_._1725) or (1421011_._4_._peg_._1429 or 1421011_._4_._peg_._1728) or (1421011_._4_._peg_._1035 or 1421011_._4_._peg_._1073 or 1421011_._4_._peg_._1074 or 1421011_._4_._peg_._1424 or 1421011_._4_._peg_._1433 or 1421011_._4_._peg_._1434 or 1421011_._4_._peg_._1723 or 1421011_._4_._peg_._1724 or 1421011_._4_._peg_._516 or 1421011_._4_._peg_._518 or 1421011_._4_._peg_._620).
- H2O [cytosol] + ATP [cytosol] + gly-asn-L [extracellular] → ADP [cytosol] + Phosphate [cytosol] + H+ [cytosol] + gly-asn-L [cytosol]. Dipeptide transport via ABC system (gly-asn) (EC 3.A.1.5.-), encoded by (1421011_._4_._peg_._1428 or 1421011_._4_._peg_._1727) or (1421011_._4_._peg_._1430 or 1421011_._4_._peg_._1725) or (1421011_._4_._peg_._1429 or 1421011_._4_._peg_._1728) or (1421011_._4_._peg_._1035 or 1421011_._4_._peg_._1073 or 1421011_._4_._peg_._1074 or 1421011_._4_._peg_._1424 or 1421011_._4_._peg_._1433 or 1421011_._4_._peg_._1434 or 1421011_._4_._peg_._1723 or 1421011_._4_._peg_._1724 or 1421011_._4_._peg_._516 or 1421011_._4_._peg_._518 or 1421011_._4_._peg_._620).
- K+ [extracellular] ⇌ K+ [cytosol]. Potassium uptake (EC 1.A.1.-.-), encoded by 1421011_._4_._peg_._694.
- H2O [cytosol] + ATP [cytosol] + Ala-His [extracellular] → ADP [cytosol] + Phosphate [cytosol] + H+ [cytosol] + Ala-His [cytosol]. oligopeptide-transporting ATPase (EC 3.6.3.23, 3.A.1.5.-), encoded by (1421011_._4_._peg_._1428 or 1421011_._4_._peg_._1727) or (1421011_._4_._peg_._1430 or 1421011_._4_._peg_._1725) or (1421011_._4_._peg_._1429 or 1421011_._4_._peg_._1728) or (1421011_._4_._peg_._1035 or 1421011_._4_._peg_._1073 or 1421011_._4_._peg_._1074 or 1421011_._4_._peg_._1424 or 1421011_._4_._peg_._1433 or 1421011_._4_._peg_._1434 or 1421011_._4_._peg_._1723 or 1421011_._4_._peg_._1724 or 1421011_._4_._peg_._516 or 1421011_._4_._peg_._518 or 1421011_._4_._peg_._620).
- H2O [cytosol] + ATP [cytosol] + Thiamin [extracellular] → ADP [cytosol] + Phosphate [cytosol] + H+ [cytosol] + Thiamin [cytosol]. thiamine transport via ABC system (EC 7.6.2.p), encoded by 1421011_._4_._peg_._1162 and 1421011_._4_._peg_._1163.
- CO2 [extracellular] ⇌ CO2 [cytosol]. CO2 transporter via diffusion, no gene assigned.
- Cl- [extracellular] → Cl- [cytosol]. chlorideion transport out via diffusion, no gene assigned.
- H+ [extracellular] + Putrescine [extracellular] → H+ [cytosol] + Putrescine [cytosol]. Transport of putrescine, extracellular, no gene assigned.
- Menaquinone 7 [extracellular] → Menaquinone 7 [cytosol]. Menaquinone transport, no gene assigned.
- H+ [extracellular] + Folate [extracellular] → H+ [cytosol] + Folate [cytosol]. folate transport via proton simport, no gene assigned.
- H2O [cytosol] + ATP [cytosol] + Heme [extracellular] → ADP [cytosol] + Phosphate [cytosol] + Heme [cytosol] + H+ [cytosol]. Heme transport via ABC system, no gene assigned.
- H2O [cytosol] + ATP [cytosol] + meso-2,6-Diaminopimelate [extracellular] → ADP [cytosol] + Phosphate [cytosol] + H+ [cytosol] + meso-2,6-Diaminopimelate [cytosol]. M-diaminopimelic acid ABC transport (EC 7.4.2.-), no gene assigned.
- L-Tryptophan [extracellular] + H+ [extracellular] → L-Tryptophan [cytosol] + H+ [cytosol]. L-tryptophan transport in via proton symport (EC 2.A.3.1.-), no gene assigned.
- H+ [extracellular] + L-Valine [extracellular] → H+ [cytosol] + L-Valine [cytosol]. L-valine transport in via proton symport, no gene assigned.
- L-Lysine [extracellular] + H+ [extracellular] → L-Lysine [cytosol] + H+ [cytosol]. L-lysine reversible transport via proton symport, no gene assigned.
- S-Ribosylhomocysteine [cytosol] → S-Ribosylhomocysteine [extracellular]. S-Adenosyl-L-homocysteine transporter, no gene assigned.
- Mn2+ [extracellular] + H+ [extracellular] → Mn2+ [cytosol] + H+ [cytosol]. manganese transport in via proton symport (EC 2.A.55.-.-), no gene assigned.
- PAN [extracellular] + Na+ [extracellular] → PAN [cytosol] + Na+ [cytosol]. Pantothenate sodium symporter, no gene assigned.
- H2O [cytosol] + ATP [cytosol] + Spermidine [extracellular] → ADP [cytosol] + Phosphate [cytosol] + H+ [cytosol] + Spermidine [cytosol]. spermidine transport via ABC system (EC 3.6.3.31), no gene assigned.
- Ca2+ [extracellular] + H+ [cytosol] → Ca2+ [cytosol] + H+ [extracellular]. calcium transport in/out via proton antiporter (EC 2.A.19.-.-), no gene assigned.
- H+ [extracellular] + ocdca [extracellular] → H+ [cytosol] + ocdca [cytosol]. Octadecanoate transport via proton symport, no gene assigned.
- H+ [extracellular] + L-Isoleucine [extracellular] → H+ [cytosol] + L-Isoleucine [cytosol]. Branched chain amino acid:H+ symporter (Isoleucine), no gene assigned.
- L-Arginine [extracellular] + H+ [extracellular] → L-Arginine [cytosol] + H+ [cytosol]. ARGt2, no gene assigned.
- Sulfate [extracellular] + H+ [extracellular] → Sulfate [cytosol] + H+ [cytosol]. sulfate transport in via proton symport (EC 2.A.53.-.-), no gene assigned.
- Nicotinamide ribonucleotide [extracellular] → Nicotinamide ribonucleotide [cytosol]. NMN permease, no gene assigned.
- H2O [cytosol] + ATP [cytosol] + Cu2+ [extracellular] → ADP [cytosol] + Phosphate [cytosol] + Cu2+ [cytosol] + H+ [cytosol]. Copper transport via ABC system, encoded by 1421011_._4_._peg_._179 or 1421011_._4_._peg_._512.
- H2O [cytosol] + ATP [cytosol] + Cu2+ [cytosol] → ADP [cytosol] + Phosphate [cytosol] + Cu2+ [extracellular] + H+ [cytosol]. Copper-transporting ATPase (EC 3.6.3.-, 3.6.3.4, 3.A.3.-.-), encoded by 1421011_._4_._peg_._179 or 1421011_._4_._peg_._512.
- H2O [cytosol] + ATP [cytosol] + Mg [extracellular] → ADP [cytosol] + Phosphate [cytosol] + H+ [cytosol] + Mg [cytosol]. Mg2+-importing ATPase (EC 3.6.3.2, 7.2.2.m), no gene assigned.
- Mg [cytosol] ⇌ Mg [extracellular]. magnesium transport in/out via permease (no H+) (EC 1.A.35.-.-), encoded by 1421011_._4_._peg_._1457.
- H2O [cytosol] + ATP [cytosol] + D-Ribose [extracellular] → ADP [cytosol] + Phosphate [cytosol] + H+ [cytosol] + D-Ribose [cytosol]. monosaccharide-transporting ATPase (EC 3.6.3.17), encoded by 1421011_._4_._peg_._1696 and 1421011_._4_._peg_._1697 and 1421011_._4_._peg_._1699.
- H2O [cytosol] + ATP [cytosol] + D-Ribose [cytosol] → ADP [cytosol] + Phosphate [cytosol] + H+ [cytosol] + D-Ribose [extracellular]. D-ribose transport out via ABC system (EC 3.A.1.2.-), encoded by 1421011_._4_._peg_._1696 and 1421011_._4_._peg_._1697 and 1421011_._4_._peg_._1699.

Genes: 1421011_._4_._peg_._1181, 1421011_._4_._peg_._47, 1421011_._4_._peg_._615, 1421011_._4_._peg_._45, 1421011_._4_._peg_._179, 1421011_._4_._peg_._512, 1421011_._4_._peg_._1237, 1421011_._4_._peg_._1240, 1421011_._4_._peg_._1428, 1421011_._4_._peg_._1727, 1421011_._4_._peg_._1430, 1421011_._4_._peg_._1725, 1421011_._4_._peg_._1429, 1421011_._4_._peg_._1728, 1421011_._4_._peg_._1035, 1421011_._4_._peg_._1073, 1421011_._4_._peg_._1074, 1421011_._4_._peg_._1424, 1421011_._4_._peg_._1433, 1421011_._4_._peg_._1434, 1421011_._4_._peg_._1723, 1421011_._4_._peg_._1724, 1421011_._4_._peg_._516, 1421011_._4_._peg_._518, 1421011_._4_._peg_._620, 1421011_._4_._peg_._1326, 1421011_._4_._peg_._1351, 1421011_._4_._peg_._1523, 1421011_._4_._peg_._1693, 1421011_._4_._peg_._1497, 1421011_._4_._peg_._529, 1421011_._4_._peg_._1462, 1421011_._4_._peg_._1460, 1421011_._4_._peg_._1226, 1421011_._4_._peg_._872, 1421011_._4_._peg_._873, 1421011_._4_._peg_._874, 1421011_._4_._peg_._875, 1421011_._4_._peg_._876, 1421011_._4_._peg_._524, 1421011_._4_._peg_._719, 1421011_._4_._peg_._442, 1421011_._4_._peg_._826, 1421011_._4_._peg_._337, 1421011_._4_._peg_._612, 1421011_._4_._peg_._1837, 1421011_._4_._peg_._1838, 1421011_._4_._peg_._1839, 1421011_._4_._peg_._1696, 1421011_._4_._peg_._1697, 1421011_._4_._peg_._1699, 1421011_._4_._peg_._1472, 1421011_._4_._peg_._1457, 1421011_._4_._peg_._292, 1421011_._4_._peg_._1493, 1421011_._4_._peg_._520, 1421011_._4_._peg_._199, 1421011_._4_._peg_._214, 1421011_._4_._peg_._694, 1421011_._4_._peg_._1162, 1421011_._4_._peg_._1163, 1421011_._4_._peg_._1208, 1421011_._4_._peg_._1795, 1421011_._4_._peg_._1825, 1421011_._4_._peg_._314, 1421011_._4_._peg_._65, 1421011_._4_._peg_._70, 1421011_._4_._peg_._838, 1421011_._4_._peg_._73